One subsystem of new_model_v3 (LewisLabUCSD/celegans_reconciliation), a genome-scale metabolic model of an organism or community that the file does not name: 16 reactions and 26 genes.

- O2 + 2 Ferrocytochrome b5 + Stearoyl-CoA (n-C18:0CoA) → 2 H2O + 2 Ferricytochrome b5 + Octadecenoyl-CoA (n-C18:1CoA) in the cytosol. steroyl-CoA,hydrogen-donor:oxygen oxidoreductase, encoded by F10D2.9 or VZK822L.1.
- O2 + 2 Ferrocytochrome b5 + Octadecenoyl-CoA (n-C18:1CoA) → 2 H2O + 2 Ferricytochrome b5 + linoleic coenzyme A in the cytosol. DELTA12-fatty-acid desaturase, encoded by W02A2.1.
- O2 + 2 Ferrocytochrome b5 + linoleic coenzyme A → 2 H2O + 2 Ferricytochrome b5 + alpha-Linolenoyl-CoA in the cytosol. OMEGA3-fatty acid desaturase, encoded by Y67H2A.8.
- O2 + 2 Ferrocytochrome b5 + alpha-Linolenoyl-CoA → 2 H2O + 2 Ferricytochrome b5 + stearidonyl coenzyme A in the cytosol. DELTA6-fatty-acid desaturase, encoded by W08D2.4.
- 3 H+ + 2 NADPH + Malonyl-CoA + stearidonyl coenzyme A → H2O + CO2 + 2 NADP+ + CoA + eicosatetranoyl coenzyme A in the cytosol. long chain fatty acid elongation (Stearidonoyl-CoA to Icosatetraenoyl-CoA), encoded by (F56H11.4 or F11E6.5) and C56G2.6 and T15B7.2 and C15F1.6.
- O2 + 2 Ferrocytochrome b5 + eicosatetranoyl coenzyme A → 2 H2O + 2 Ferricytochrome b5 + timnodonyl coenzyme A in the cytosol. OMEGA3-fatty acid desaturase, encoded by Y67H2A.8.
- O2 + 2 Ferrocytochrome b5 + linoleic coenzyme A → 2 H2O + 2 Ferricytochrome b5 + gamma-linolenoyl-CoA in the cytosol. linoleoyl-CoA desaturase, encoded by W08D2.4.
- 3 H+ + 2 NADPH + Malonyl-CoA + gamma-linolenoyl-CoA → H2O + CO2 + 2 NADP+ + CoA + dihomo-gamma-linolenyl coenzyme A in the cytosol. long chain fatty acid elongation (Linolenoyl-CoA to Eicosatrienoyl-CoA), encoded by (F56H11.4 or F11E6.5) and C56G2.6 and T15B7.2 and C15F1.6.
- O2 + 2 Ferrocytochrome b5 + dihomo-gamma-linolenyl coenzyme A → 2 H2O + 2 Ferricytochrome b5 + C20:4-CoA in the cytosol. DELTA5-fatty-acid desaturase, encoded by T13F2.1.
- O2 + 2 Ferrocytochrome b5 + C20:4-CoA → 2 H2O + 2 Ferricytochrome b5 + timnodonyl coenzyme A in the cytosol. DELTA5-fatty-acid desaturase, encoded by T13F2.1.
- H2O + C20:4-CoA → H+ + CoA + arachidonic acid in the cytosol. Archidonyl-CoA thioesterase, encoded by K05B2.4 or (W03D8.8 or T05E7.1) or C31H5.6 or (C17C3.1 or C17C3.3 or C37H5.13 or F25E2.3).
- O2 + 2 Ferrocytochrome b5 + dihomo-gamma-linolenyl coenzyme A → 2 H2O + 2 Ferricytochrome b5 + eicosatetranoyl coenzyme A in the cytosol. OMEGA3-fatty acid desaturase, encoded by Y67H2A.8.
- H2O + linoleic coenzyme A → H+ + CoA + linoleic acid (all cis C18:2) n-6 in the cytosol. Linoleoyl-CoA hydrolase, encoded by K05B2.4 or (W03D8.8 or T05E7.1) or C31H5.6 or (C17C3.1 or C17C3.3 or C37H5.13 or F25E2.3).
- O2 + Palmitoyl-CoA (n-C16:0CoA) + 2 Ferrocytochrome b5 → 2 H2O + 2 Ferricytochrome b5 + Palmitoleyl-coA in the cytosol. DELTA9-fatty-acid desaturase, encoded by W06D12.3.
- 3 H+ + 2 NADPH + Malonyl-CoA + Palmitoleyl-coA → H2O + CO2 + 2 NADP+ + CoA + Vaccenyl coenzyme A in the cytosol. long chain fatty acid elongation (Palmitoleyl-coA to Vaccenyl-coA), encoded by (F56H11.4 or F11E6.5 or D2024.3 or C40H1.4 or F41H10.7 or F41H10.8 or F56H11.3 or Y53F4B.2) and C56G2.6 and T15B7.2 and C15F1.6.
- H2O + Stearoyl-CoA (n-C18:0CoA) → H+ + CoA + octadecanoate (n-C18:0) in the cytosol. Stearoyl-CoA thioesterase, encoded by K05B2.4 or (W03D8.8 or T05E7.1) or C31H5.6 or (C17C3.1 or C17C3.3 or C37H5.13 or F25E2.3).

Subsystem: Biosynthesis of unsaturated fatty acids